EMBL GEMs Dysgonomonas mossii DSM 22836: Membrane Metabolism
Organism: Dysgonomonas mossii DSM 22836
9 reactions and 1 gene.
The model file names no subsystems; reactions are grouped by the subsystem or pathway that their identifiers have in BiGG, VMH, KEGG or MetaCyc, so a group may be only a fragment of its pathway.

reaction | equation | compartment | EC | gene rule | PMID
FASm220 | 3 H+ + (S)-Methylmalonyl-CoA + 2 NADPH + Arachidic acid → CO2 + CoA + H2O + 2 NADP+ + Methyl behenic acid | cytosol | - | HMPREF9456_RS15195 | -
FASm240 | 3 H+ + (S)-Methylmalonyl-CoA + 2 NADPH + Methyl behenic acid → CO2 + CoA + H2O + 2 NADP+ + Dimethyl lignoceric acid | cytosol | - | HMPREF9456_RS15195 | -
FASm260 | 3 H+ + (S)-Methylmalonyl-CoA + 2 NADPH + Dimethyl lignoceric acid → CO2 + CoA + H2O + 2 NADP+ + Tri-methyl hexacosanoate | cytosol | - | HMPREF9456_RS15195 | -
FASm280 | 3 H+ + (S)-Methylmalonyl-CoA + 2 NADPH + Tri-methyl hexacosanoate → CO2 + CoA + H2O + 2 NADP+ + Tetra-methyl octacosanoate | cytosol | - | HMPREF9456_RS15195 | -
PDIMAS | 2 H+ + 2 Tetra-methyl octacosanoate + Phthiocerol A → 2 H2O + Phthiocerol dimycocerosate A (Mtb) | cytosol | - | - | -
PREPTHS | 14 H+ + 2 Malonyl-CoA + 2 (S)-Methylmalonyl-CoA + 10 NADPH + Eicosanoyl-ACP (n-C20:0) → 2 CO2 + 4 CoA + 5 H2O + 10 NADP+ + Phthiocerol precursor bound ACP | cytosol | - | - | -
PREPHACPH | H2O + Phthiocerol precursor bound ACP → Acyl carrier protein + H+ + Phthiocerol precursor | cytosol | - | - | -
PHTHDLS | H+ + Phthiocerol precursor → CO2 + Phthiodolone | cytosol | - | - | -
PHTHS | S-Adenosyl-L-methionine + NADPH + Phthiodolone → S-Adenosyl-L-homocysteine + NADP+ + Phthiocerol A | cytosol | - | - | -